Vitamin A metabolism in Homo sapiens
Subsystem of model_modified (SysBioChalmers/EnzymeConstrained_humanModels), a genome-scale metabolic model of Homo sapiens. It holds 3 reactions and 8 genes.

1. Retinol Dehydrogenase (9-Cis, NADPH) (RDH2a), EC 1.1.1.105
   9-cis-retinol + NADP+ → 9-cis-retinal + H+ + NADPH  (cytosol)
   Genes: RDH11 or RDH8 or RDH12 or RDH13 or SDR16C5 or RDH14
   Evidence: PMID 12226107, 12372410, 12435598, 1503811, 15258582, 15322982

2. Lecithin Retinol Acyltransferase (LRAT)
   PC-LD pool + retinol → 2-lysolecithin pool + Fatty Acid Retinol  (cytosol)
   Genes: LRAT
   Evidence: PMID 14596594, 1503811, 15474300

3. Retinyl Ester Hydrolase (RETH)
   H2O + Fatty Acid Retinol → H+ + retinol + R Total 2 Position  (cytosol)
   Genes: PNPLA4
   Evidence: PMID 1503811, 15955102